Pathway: Biosynthesis of various plant secondary metabolites - Bifidobacterium animalis subsp. lactis B420
KEGG pathway blw00999
Organism: Bifidobacterium animalis subsp. lactis B420 (Prokaryotes > Bacteria > Actinomycetota > Bifidobacterium)
Derived from the reference map by orthology, which does not show that the pathway is active here.
Class: Metabolism > Biosynthesis of other secondary metabolites

## Reactions
* L-Methionine => S-Adenosyl-L-methionine. Orthophosphate + Diphosphate + S-Adenosyl-L-methionine <=> ATP + L-Methionine + H2O (R00177, EC 2.5.1.6). Catalysed by S-adenosylmethionine synthetase: W7Y_0635.
* cis-beta-D-Glucosyl-2-hydroxycinnamate => cis-2-Hydroxycinnamate. cis-beta-D-Glucosyl-2-hydroxycinnamate + H2O <=> cis-2-Hydroxycinnamate + D-Glucose (R04998, EC 3.2.1.21). Catalysed by beta-glucosidase: W7Y_0045, W7Y_1546; beta-glucosidase: W7Y_0149.
